Path2Models BMID000000142149: Isoquinoline alkaloid biosynthesis
Organism: Helicobacter pylori Aklavik117
2 reactions and 1 gene.
The model assigns no subsystems; reactions are grouped by the KEGG pathway of their KEGG reaction, so a group may be only a fragment of its pathway. Arrows are two-way because the pipeline did not curate directions.

reaction | equation | compartment | EC | gene rule | PMID
MNXR32524_i: L-tyrosine:2-oxoglutarate aminotransferase | 2-oxoglutarate + L-tyrosine zwitterion ⇌ 3-(4-hydroxyphenyl)pyruvate + L-glutamate | intracellular | 2.6.1.1, 2.6.1.5, 2.6.1.57, 2.6.1.9 | HPAKL117_03185 | -
MNXR14134_i: L-Tyrosine:oxygen oxidoreductase (deaminating) | H(+) + H2O + dioxygen + L-tyrosine zwitterion ⇌ H(+) + NH4(+) + 3-(4-hydroxyphenyl)pyruvate + hydrogen peroxide | intracellular | 1.4.3.2 | HPAKL117_03185 | -